Reactions with no subsystem in an organism or community that the file does not name
Subsystem of ModelinRefCondition_uaagmda_c (bgoli/cbmpy-dev), a genome-scale metabolic model of an organism or community that the file does not name. It holds 47 reactions.

1. BiomassLipid
   0.13211 Digalactosyl-diacylglycerol(n-C16) + 0.009757 Digalactosyl-diacylglycerol(n-C16_1) + 0.00226 Digalactosyl-diacylglycerol(n-C18_0) + 0.002953 Digalactosyl-diacylglycerol(n-C18_1) + 0.002953 Digalactosyl-diacylglycerol(n-C18_1) + 0.033727 Digalactosyl-diacylglycerol(n-C18_2) + 0.073361 Digalactosyl-diacylglycerol(n-C18_3) + 0.000963 Digalactosyl-diacylglycerol(n-C18_3) + 0.00398 Digalactosyl-diacylglycerol(n-C18_4) + 0.192938 1,2-Diacyl-3-beta-D-galactosyl-sn-glycerol (n-C16) + 0.01123 1,2-Diacyl-3-beta-D-galactosyl-sn-glycerol (n-C16_1) + 0.000497 1,2-Diacyl-3-beta-D-galactosyl-sn-glycerol (n-C18_0) + 0.004602 1,2-Diacyl-3-beta-D-galactosyl-sn-glycerol (n-C18_1) + 0.004602 1,2-Diacyl-3-beta-D-galactosyl-sn-glycerol (n-C18_1) + 0.061434 1,2-Diacyl-3-beta-D-galactosyl-sn-glycerol (n-C18_2) + 0.091587 1,2-Diacyl-3-beta-D-galactosyl-sn-glycerol (n-C18_3) + 0.00046 1,2-Diacyl-3-beta-D-galactosyl-sn-glycerol (n-C18_3) + 0.002761 1,2-Diacyl-3-beta-D-galactosyl-sn-glycerol (n-C18_4) + 0.05087 Phosphatidylglycerol (dihexadecanoyl, n-C16_0) + 0.000867 Phosphatidylglycerol (dihexadec-9-enoyl, n-C16_1) + 0.001744 Phosphatidylglycerol (dioctadecanoyl, n-C18_0) + 0.003246 Phosphatidylglycerol (dioctadec-9-enoyl, n-C18_1) + 0.003246 Phosphatidylglycerol (dioctadec-enoyl, n-C18_1) + 0.032967 Phosphatidylglycerol (dioctadec-9-12-dienoyl, n-C18_2) + 6e-06 Phosphatidylglycerol (dioctadec-6-9-12-trienoyl, n-C18_3) + 0.008236 Phosphatidylglycerol (dioctadec-9-12-15-trienoyl, n-C18_3) + 6e-06 Phosphatidylglycerol (dioctadec-6-9-12-15-tetraenoyl, n-C18_4) + 0.151958 Sulfoquinovosyldiacylglycerol (n-C16_0) + 0.017555 Sulfoquinovosyldiacylglycerol (n-C16_1) + 0.003336 Sulfoquinovosyldiacylglycerol (n-C18_0) + 0.01952 Sulfoquinovosyldiacylglycerol (n-C18_1) + 0.01952 Sulfoquinovosyldiacylglycerol (n-C18_1) + 0.051887 Sulfoquinovosyldiacylglycerol (n-C18_2) + 0.001606 Sulfoquinovosyldiacylglycerol (n-C18_3) + 0.002224 Sulfoquinovosyldiacylglycerol (n-C18_3) + 6e-06 Sulfoquinovosyldiacylglycerol (n-C18_4) => Biomass Lipid  (cytosol)

2. BiomassMixo
   4.60008 Biomass Protein [cytosol] + 0.100827 Biomass DNA [cytosol] + 0.530238 Biomass RNA [cytosol] + 0.025228 Biomass Peptidoglycan [periplasm] + 0.025228 Biomass LPS [cytosol] + 0.157195 Biomass Lipid [cytosol] + 0.0684302 Biomass Soluble Pool [cytosol] + 0.232742 Biomass Ion [cytosol] + 0.0109472 Biomass Pigment [cytosol] + 16.8801 ATP [cytosol] + 12.28 H2O [cytosol] => 16.8801 ADP [cytosol] + 16.8801 H+ [cytosol] + 16.8725 Phosphate [cytosol]

3. BiomassHetero
   4.60008 Biomass Protein [cytosol] + 0.100827 Biomass DNA [cytosol] + 0.530238 Biomass RNA [cytosol] + 0.025228 Biomass Peptidoglycan [periplasm] + 0.025228 Biomass LPS [cytosol] + 0.157195 Biomass Lipid [cytosol] + 0.0684302 Biomass Soluble Pool [cytosol] + 0.232742 Biomass Ion [cytosol] + 0.0109472 Biomass Pigment [cytosol] + 17.7001 ATP [cytosol] + 13.1 H2O [cytosol] => 17.7001 ADP [cytosol] + 17.7001 H+ [cytosol] + 17.6925 Phosphate [cytosol]

4. BiomassAuto
   4.60008 Biomass Protein [cytosol] + 0.100827 Biomass DNA [cytosol] + 0.530238 Biomass RNA [cytosol] + 0.025228 Biomass Peptidoglycan [periplasm] + 0.025228 Biomass LPS [cytosol] + 0.157195 Biomass Lipid [cytosol] + 0.0684302 Biomass Soluble Pool [cytosol] + 0.232742 Biomass Ion [cytosol] + 0.0109472 Biomass Pigment [cytosol] + 0.21031 Biomass Glycogen [cytosol] + 31.8401 ATP [cytosol] + 27.24 H2O [cytosol] => 31.8401 ADP [cytosol] + 31.8401 H+ [cytosol] + 31.8325 Phosphate [cytosol]

5. BiomassGlycogen
   Glycogen => Biomass Glycogen  (cytosol)

6. DNA (cytosine-5-)-methyltransferase
   S-Adenosyl-L-methionine + DNA => H+ + S-Adenosyl-L-homocysteine + DNA 5-methylcytosine  (cytosol)

7. hydroxypyruvate reductase (NADH)
   H+ + NADH + Hydroxypyruvate => NAD+ + (R)-Glycerate  (cytosol)

8. aldehyde dehydrogenase (acetaldehyde, NAD)
   NAD+ + H2O + Acetaldehyde <=> 2 H+ + NADH + Acetate  (cytosol)

9. ornithine transacetylase reversible
   L-Glutamate + N2-Acetyl-L-ornithine <=> N-Acetyl-L-glutamate + Ornithine  (cytosol)

10. MNXR6118
   dTDPglucose <=> dTDPgalactose  (cytosol)

11. MNXR33817
   CTP + D-Glucose 1-phosphate + H+ => CDPglucose + Diphosphate  (cytosol)

12. acetohydroxy acid isomeroreductase
   H+ + NADPH + (S)-2-Acetolactate => NADP+ + (R)-2,3-Dihydroxy-3-methylbutanoate  (cytosol)

13. acetyl-CoA carboxylase, reversible reaction
   ATP + Acetyl-CoA + Bicarbonate <=> ADP + H+ + Malonyl-CoA + Phosphate  (cytosol)

14. BiomassSolubleP
   0.309673 Chlorophyll a + 0.0032588 5-Methyltetrahydrofolate + 0.000782257 Undecaprenyl diphosphate + 0.0985574 Spermidine + 0.0240303 Phylloquinone + 0.00143602 Succinyl-CoA + 0.00326318 5,10-Methylenetetrahydrofolate + 0.0032588 Reduced glutathione + 0.0032588 Heme O + 0.0032588 Heme A + 0.00326362 Protoheme + 0.00326318 FAD + 0.0032588 S-Adenosyl-L-methionine + 0.000652738 NADH + 0.0261098 NAD+ + 0.0048955 NADPH + 0.00163188 NADP+ + 0.00407715 Acetyl-CoA + 0.000456918 Malonyl-CoA + 0.00244775 CoA + 0.00326362 Riboflavin + 0.0032588 Adenosylcobalamin + 0.486189 Putrescine + 0.0032588 10-Formyltetrahydrofolate + 0.00326362 5,6,7,8-Tetrahydrofolate + 0.0032588 chorismate => Biomass Soluble Pool  (cytosol)

15. B-ketotiolase
   2 Acetyl-CoA => Acetoacetyl-CoA + CoA  (cytosol)

16. thiamine-phosphate kinase
   ATP + Thiamin monophosphate <=> ADP + Thiamine diphosphate  (cytosol)

17. MNXR7081
   5-Guanidino-2-oxopentanoate => 4-Guanidinobutanal + CO2  (cytosol)

18. 1-(5-phosphoribosyl)-5-[(5-phosphoribosylamino)methylideneamino)imidazole-4-carboxamide isomerase (irreversible)
   1-(5-Phosphoribosyl)-5-[(5-phosphoribosylamino)methylideneamino]imidazole-4-carboxamide => 5-[(5-phospho-1-deoxyribulos-1-ylamino)methylideneamino]-1-(5-phosphoribosyl)imidazole-4-carboxamide  (cytosol)

19. ferredoxin_thioredoxin reductase, EC 1.8.7.2
   2 H+ + 2 Reduced ferredoxin + Oxidized thioredoxin => 2 Oxidized ferredoxin + Reduced thioredoxin  (cytosol)

20. 23BDD
   R-Acetoin + NADPH + H+ <=> NADP+ + butane-2,3-diol  (cytosol)

21. ketol-acid reductoisomerase (2-Aceto-2-hydroxybutanoate)
   H+ + NADPH + (S)-2-Aceto-2-hydroxybutanoate => NADP+ + (R)-2,3-Dihydroxy-3-methylpentanoate  (cytosol)

22. MNXR15637
   5,10-Methenyltetrahydrofolate + N1-(5-Phospho-D-ribosyl)glycinamide + H2O => 2 H+ + 5,6,7,8-Tetrahydrofolate + N2-Formyl-N1-(5-phospho-D-ribosyl)glycinamide  (cytosol)

23. MNXR33992
   H2O + L-Glutamate + H+ + 2,3,4,5-Tetrahydrodipicolinate => LL-2,6-Diaminoheptanedioate + 2-Oxoglutarate  (cytosol)

24. ACONT1
   Citrate <=> H2O + cis-Aconitate  (cytosol)

25. ACONT2
   cis-Aconitate + H2O <=> Isocitrate  (cytosol)

26. shikimate dehydrogenase
   H+ + NADPH + 3-Dehydroshikimate => NADP+ + Shikimate  (cytosol)

27. Glycolate oxidase (nadh)
   NAD+ + Glycolate => H+ + NADH + Glyoxylate  (cytosol)

28. serine-glyoxilate aminotransferase(2)
   L-Alanine + Glyoxylate <=> Pyruvate + Glycine  (cytosol)

29. BiomassProtein
   0.0849442 L-Alanine + 0.050423 L-Arginine + 0.0405602 L-Asparagine + 0.050323 L-Aspartate + 0.00996374 L-Cysteine + 0.0556556 L-Glutamine + 0.0605881 L-Glutamate + 0.0738726 Glycine + 0.018619 L-Histidine + 0.0628011 L-Isoleucine + 0.114131 L-Leucine + 0.0418688 L-Lysine + 0.0196255 L-Methionine + 0.040158 L-Phenylalanine + 0.0513274 L-Proline + 0.0580707 L-Serine + 0.0549512 L-Threonine + 0.0154991 L-Tryptophan + 0.0291865 L-Tyrosine + 0.0674315 L-Valine + 4.32 ATP + 4.32 H2O => 4.32 ADP + 4.32 Phosphate + 4.32 H+ + Biomass Protein  (cytosol)

30. L-alanine dehydrogenase
   H+ + NADH + Pyruvate + Ammonium => NAD+ + H2O + L-Alanine  (cytosol)

31. Acetyl-CoA ACP transacylase
   acyl carrier protein + Acetyl-CoA <=> CoA + Acetyl-ACP  (cytosol)

32. Glucose-6-phosphate isomerase (2)
   D-Glucose 6-phosphate <=> D-Fructose 6-phosphate  (cytosol)

33. protochlorophyllide oxidoreductase
   H+ + NADPH + Protochlorophyllide => NADP+ + Chlorophyllide a  (cytosol)

34. BiomassIon
   0.726986 potassium + 0.0488094 Ammonium + 0.0325395 magnesium + 0.0193863 Calcium + 0.0292857 Fe2+ + 0.0292857 Fe3+ + 0.0129242 Cu2+ + 0.0130144 Mn2+ + 0.0130157 Molybdate + 0.0130157 Co2+ + 0.0129242 Zinc + 0.0162712 Sulfate + 0.0162712 Phosphate + 0.0162712 Sodium => Biomass Ion  (cytosol)

35. dihydoorotic acid dehydrogenase
   O2 + (S)-Dihydroorotate <=> Hydrogen peroxide + Orotate  (cytosol)

36. threonine-phosphate synthase
   ATP + L-Threonine => ADP + H+ + L-Threonine O-3-phosphate  (cytosol)

37. 3-phosphoshikimate 1-carboxyvinyltransferase, irreversible
   Phosphoenolpyruvate + Shikimate 5-phosphate => Phosphate + 5-O-(1-Carboxyvinyl)-3-phosphoshikimate  (cytosol)

38. BiomassDNA
   0.260952 dATP + 0.23825 dCTP + 0.238944 dGTP + 0.261854 dTTP + 3.36 ATP + 3.36 H2O => 3.36 ADP + 3.36 Phosphate + 3.36 H+ + Diphosphate + Biomass DNA  (cytosol)

39. L-Arginine deiminase
   H2O + L-Arginine => Ammonium + L-Citrulline  (cytosol)

40. BiomassRNA
   2.66686 ATP + 0.259035 UTP + 0.234046 CTP + 0.250058 GTP + 2.41 H2O => 2.41 ADP + 2.41 Phosphate + 2.41 H+ + Diphosphate + Biomass RNA  (cytosol)

41. O-Acetyl-L-homoserine acetate-lyase (adding methanethiol)
   Hydrogen sulfide + O Acetyl L homoserine => H+ + Acetate + L-Homocysteine  (cytosol)

42. BiomassLPS
   Lipid A Disaccharide => Biomass LPS  (cytosol)

43. 3-hydroxyisobutyrate dehydrogenase
   NAD+ + 3-Hydroxy-2-methylpropanoate => H+ + NADH + (S)-Methylmalonate semialdehyde  (cytosol)

44. BiomassPigment
   0.147453 gamma-Carotene + 0.31261 beta-Carotene + 0.265419 Zeaxanthin + 0.230031 Echinenone + 0.00132253 gamma-Tocopherol + 0.0240463 alpha-Tocopherol + 0.0204399 delta-Tocopherol + 0.00132253 beta-Tocopherol => Biomass Pigment  (cytosol)

45. deoxyadenylate kinase
   ATP + dAMP <=> ADP + dADP  (cytosol)

46. glyceraldehyde-3-phosphate dehydrogenase
   NAD+ + Phosphate + Glyceraldehyde 3-phosphate => H+ + NADH + 3-Phospho-D-glyceroyl phosphate  (cytosol)

47. dethiobiotin synthase
   ATP + CO2 + 7,8-Diaminononanoate <=> ADP + 3 H+ + Phosphate + Dethiobiotin  (cytosol)